model_aferrooxidans_tese (ruirnunes/MicrobialCommunity): Folate biosynthesis
Organism: an organism or community that the file does not name
19 reactions and 11 genes.

reaction | equation | compartment | EC | gene rule | PMID
GTP + 3 H2O => Formate + 2,5-Diamino-6-(5-phospho-D-ribosylamino)pyrimidin-4(3H)-one + Diphosphate | GTP + 3 H2O => 2,5-Diamino-6-(5-phospho-D-ribosylamino)pyrimidin-4(3H)-one + Diphosphate + Formate | cytoplasmic | 3.5.4.25 | Afer_1683 | -
GTP + H2O => Formamidopyrimidine nucleoside triphosphate | GTP + H2O => Formamidopyrimidine nucleoside triphosphate | cytoplasmic | 3.5.4.16 | Afer_1912 | -
Formamidopyrimidine nucleoside triphosphate + H2O => 2,5-Diaminopyrimidine nucleoside triphosphate + Formate | Formamidopyrimidine nucleoside triphosphate + H2O => 2,5-Diaminopyrimidine nucleoside triphosphate + Formate | cytoplasmic | 3.5.4.16 | Afer_1912 | -
2,5-Diaminopyrimidine nucleoside triphosphate => 2,5-Diamino-6-(5'-triphosphoryl-3',4'-trihydroxy-2'-oxopentyl)-amino-4-oxopyrimidine | 2,5-Diaminopyrimidine nucleoside triphosphate => 2,5-Diamino-6-(5'-triphosphoryl-3',4'-trihydroxy-2'-oxopentyl)-amino-4-oxopyrimidine | cytoplasmic | 3.5.4.16 | Afer_1912 | -
2,5-Diamino-6-(5'-triphosphoryl-3',4'-trihydroxy-2'-oxopentyl)-amino-4-oxopyrimidine => 7,8-Dihydroneopterin 3'-triphosphate + H2O | 2,5-Diamino-6-(5'-triphosphoryl-3',4'-trihydroxy-2'-oxopentyl)-amino-4-oxopyrimidine => H2O + 7,8-Dihydroneopterin 3'-triphosphate | cytoplasmic | 3.5.4.16 | Afer_1912 | -
7,8-Dihydroneopterin 3'-triphosphate + 3 H2O => 7,8-Dihydroneopterin + 3 Orthophosphate | 3 H2O + 7,8-Dihydroneopterin 3'-triphosphate => 3 Orthophosphate + 7,8-Dihydroneopterin | cytoplasmic | 3.1.3.1 | Afer_0524 | -
7,8-Dihydroneopterin => Glycolaldehyde + 6-(Hydroxymethyl)-7,8-dihydropterin | 7,8-Dihydroneopterin => Glycolaldehyde + 6-(Hydroxymethyl)-7,8-dihydropterin | cytoplasmic | 4.1.2.25 | Afer_1910 | -
ATP + 6-(Hydroxymethyl)-7,8-dihydropterin => AMP + 6-Hydroxymethyl-7,8-dihydropterin diphosphate | ATP + 6-(Hydroxymethyl)-7,8-dihydropterin => AMP + 6-Hydroxymethyl-7,8-dihydropterin diphosphate | cytoplasmic | 2.7.6.3 | Afer_1909 | -
6-Hydroxymethyl-7,8-dihydropterin diphosphate + 4-Aminobenzoate => Diphosphate + Dihydropteroate | 6-Hydroxymethyl-7,8-dihydropterin diphosphate + 4-Aminobenzoate => Diphosphate + Dihydropteroate | cytoplasmic | 2.5.1.15 | Afer_1304 or Afer_1911 | -
ATP + Dihydropteroate + L-Glutamate => ADP + Orthophosphate + Dihydrofolate | Dihydropteroate + ATP + L-Glutamate => ADP + Orthophosphate + Dihydrofolate | cytoplasmic | 6.3.2.17, 6.3.2.12 | Afer_0764 or Afer_0764 | -
Dihydrofolate + NADP+ <=> Folate + NADPH + H+ | NADP+ + Dihydrofolate <=> Folate + NADPH + H+ | cytoplasmic | 1.5.1.3 | Afer_0749 | -
Dihydrofolate + NAD+ <=> Folate + NADH + H+ | Dihydrofolate + NAD+ <=> Folate + NADH + H+ | cytoplasmic | 1.5.1.3 | Afer_0749 | -
Dihydrofolate + NADPH + H+ => Tetrahydrofolate + NADP+ | NADPH + Dihydrofolate + H+ => NADP+ + Tetrahydrofolate | cytoplasmic | 1.5.1.3 | Afer_0749 | -
Tetrahydrofolate + 2 NADP+ => Folate + 2 NADPH + 2 H+ | Tetrahydrofolate + 2 NADP+ => Folate + 2 NADPH + 2 H+ | cytoplasmic | 1.5.1.3 | Afer_0749 | -
Tetrahydrofolate + 2 NAD+ => Folate + 2 NADH + 2 H+ | Tetrahydrofolate + 2 NAD+ => Folate + 2 NADH + 2 H+ | cytoplasmic | 1.5.1.3 | Afer_0749 | -
Dihydrofolate + NADH + H+ => Tetrahydrofolate + NAD+ | Dihydrofolate + NADH + H+ => Tetrahydrofolate + NAD+ | cytoplasmic | 1.5.1.3 | Afer_0749 | -
6-(Hydroxymethyl)-7,8-dihydropterin + 4-Aminobenzoate => Dihydropteroate + H2O | 4-Aminobenzoate + 6-(Hydroxymethyl)-7,8-dihydropterin => Dihydropteroate + H2O | cytoplasmic | 2.5.1.15 | Afer_1911 or Afer_1304 | -
Chorismate + L-Glutamine <=> 4-Amino-4-deoxychorismate + L-Glutamate | L-Glutamine + Chorismate <=> 4-Amino-4-deoxychorismate + L-Glutamate | cytoplasmic | 2.6.1.85 | Afer_1103 | -
4-Amino-4-deoxychorismate => 4-Aminobenzoate + Pyruvate | 4-Amino-4-deoxychorismate => 4-Aminobenzoate + Pyruvate | cytoplasmic | 4.1.3.38 | Afer_1537 | -